Bacillus_amyloliquefaciens_strain_ONU_553_SEED_model (emmamglass/reconstructor): Pentose and glucuronate interconversions
Organism: Bacillus amyloliquefaciens
13 reactions and 20 genes.
The model file names no subsystems; reactions are grouped by the subsystem or pathway that their identifiers have in BiGG, VMH, KEGG or MetaCyc, so a group may be only a fragment of its pathway.

- ATP + D-Ribulose ⇌ ADP + H+ + D-Ribulose5-phosphate in the cytosol_0. ATP:D-ribulose 5-phosphotransferase (EC 2.7.1.16, 2.7.1.47), encoded by fig|1390.556.peg.2703 or fig|1390.556.peg.3690.
- L-Arabinose ⇌ L-Ribulose in the cytosol_0. L Arabinose aldose ketose isomerase (EC 5.3.1.4), encoded by fig|1390.556.peg.2704 or (fig|1390.556.peg.2528 or fig|1390.556.peg.3726 or fig|1390.556.peg.516 or fig|1390.556.peg.3421).
- ATP + L-Ribulose ⇌ ADP + H+ + L-ribulose-5-phosphate in the cytosol_0. ATP:L-ribulose 5-phosphotransferase (EC 2.7.1.16), encoded by fig|1390.556.peg.2703.
- L-ribulose-5-phosphate ⇌ D-Xylulose5-phosphate in the cytosol_0. L-ribulose-5-phosphate 4-epimerase (EC 5.1.3.4), encoded by fig|1390.556.peg.2702.
- ATP + D-Lyxulose ⇌ ADP + H+ + D-Xylulose5-phosphate in the cytosol_0. ATP:D-xylulose 5-phosphotransferase (EC 2.7.1.17), encoded by fig|1390.556.peg.1828.
- Xylose ⇌ D-Lyxulose in the cytosol_0. D xylose aldose ketose isomerase (EC 5.3.1.5), encoded by fig|1390.556.peg.1827 or fig|1390.556.peg.2947.
- UTP + Glucose-1-phosphate ⇌ PPi + UDP-glucose in the cytosol_0. UTP:alpha-D-glucose-1-phosphate uridylyltransferase (EC 2.7.7.9), encoded by fig|1390.556.peg.1929 or fig|1390.556.peg.3412.
- H2O + 2 NAD + UDP-glucose ⇌ 2 NADH + 3 H+ + UDPglucuronate in the cytosol_0. UDP glucose NAD plus 6 oxidoreductase (EC 1.1.1.22), encoded by fig|1390.556.peg.3240 or (fig|1390.556.peg.3401 or fig|1390.556.peg.3471).
- D-Galacturonate ⇌ D-Tagaturonate in the cytosol_0. D Galacturonate aldose ketose isomerase (EC 5.3.1.12), encoded by fig|1390.556.peg.1279.
- NAD + D-Altronate ⇌ NADH + H+ + D-Tagaturonate in the cytosol_0. D-Altronate:NAD+ 3-oxidoreductase (EC 1.1.1.58), encoded by fig|1390.556.peg.1282.
- NAD + D-Mannonate ⇌ NADH + H+ + D-Fructuronate in the cytosol_0. D-Mannonate:NAD+ 5-oxidoreductase (EC 1.1.1.57), encoded by fig|1390.556.peg.1895.
- Glucuronate ⇌ D-Fructuronate in the cytosol_0. D glucuronate aldose ketose isomerase (EC 5.3.1.12), encoded by fig|1390.556.peg.1279.
- D-Mannonate → H2O + 2-keto-3-deoxygluconate in the cytosol_0. D-mannonate hydro-lyase (EC 4.2.1.8), encoded by fig|1390.556.peg.1894.